One subsystem of B_producta (DriesClose/Validation-PaRMMoSaHN), a genome-scale metabolic model of an organism or community that the file does not name: 19 reactions and 19 genes.

1. Propanoate:CoA ligase (AMP-forming), EC 6.2.1.17
   ATP + CoA + Propionate → PPi + H+ + AMP + Propionyl-CoA  (cytosol)

2. L-Leucine:2-oxoglutarate aminotransferase, EC 2.6.1.42
   2-Oxoglutarate + L-Leucine ⇌ L-Glutamate + 4MOP  (cytosol)
   Genes: OCPOBL_25670

3. L-Valine:2-oxoglutarate aminotransferase, EC 2.6.1.42
   2-Oxoglutarate + L-Valine ⇌ L-Glutamate + 3-Methyl-2-oxobutanoate  (cytosol)
   Genes: OCPOBL_25670

4. L-Isoleucine:2-oxoglutarate aminotransferase, EC 2.6.1.42
   2-Oxoglutarate + L-Isoleucine ⇌ L-Glutamate + 3MOP  (cytosol)
   Genes: OCPOBL_25670

5. 2,3-Dihydroxy-3-methylbutanoate hydro-lyase, EC 4.2.1.9
   2,3-Dihydroxy-isovalerate → H2O + 3-Methyl-2-oxobutanoate  (cytosol)
   Genes: OCPOBL_03990 or OCPOBL_16680 or OCPOBL_18315 or OCPOBL_24255

6. ATP:propanoate adenylyltransferase, EC 6.2.1.17
   ATP + Propionate → PPi + Propionyladenylate  (cytosol)

7. Propionyladenylate:CoA propionyltransferase, EC 6.2.1.17
   CoA + Propionyladenylate → H+ + AMP + Propionyl-CoA  (cytosol)

8. 2-oxobutanoate:ferredoxin 2-oxidoreductase (CoA-propionylating), EC 1.2.7.1, 1.2.7.2
   CoA + 2-Oxobutyrate + 2 Oxidizedferredoxin → H+ + CO2 + Propionyl-CoA + 2 Reducedferredoxin  (cytosol)
   Genes: (OCPOBL_00450 or OCPOBL_19105 or OCPOBL_25175 or OCPOBL_28265) and (OCPOBL_00455 or OCPOBL_19100) and (OCPOBL_03960 or OCPOBL_11025 or OCPOBL_18810 or OCPOBL_26950) and OCPOBL_28275

9. (R)-2,3-Dihydroxy-3-methylbutanoate hydro-lyase, EC 4.2.1.9
   (2R)-2,3-dihydroxy-3-methylbutanoate → H2O + 3-Methyl-2-oxobutanoate  (cytosol)
   Genes: OCPOBL_03990 or OCPOBL_16680 or OCPOBL_18315 or OCPOBL_24255

10. pyruvate:pyruvate acetaldehydetransferase (decarboxylating), EC 2.2.1.6, 4.1.3.18
   H+ + 2 Pyruvate → CO2 + ALCTT  (cytosol)
   Genes: OCPOBL_03995 or OCPOBL_27655

11. 2-Acetolactate pyruvate-lyase (carboxylating), EC 2.2.1.6, 4.1.3.18
   ALCTT + TPP ⇌ Pyruvate + 2-Hydroxyethyl-ThPP  (cytosol)
   Genes: OCPOBL_03995 or OCPOBL_27655

12. pyruvate:thiamin diphosphate acetaldehydetransferase (decarboxylating), EC 2.2.1.6, 4.1.3.18
   H+ + Pyruvate + TPP → CO2 + 2-Hydroxyethyl-ThPP  (cytosol)
   Genes: OCPOBL_03995 or OCPOBL_27655

13. (S)-2-Aceto-2-hydroxybutanoate pyruvate-lyase (carboxylating), EC 2.2.1.6, 4.1.3.18
   2-Hydroxyethyl-ThPP + 2-Oxobutyrate ⇌ TPP + 2-Aceto-2-hydroxybutanoate  (cytosol)
   Genes: OCPOBL_03995 or OCPOBL_27655

14. (S)-2-Acetolactate pyruvate-lyase (carboxylating), EC 2.2.1.6, 4.1.3.18
   TPP + (2S)-2-hydroxy-2-methyl-3-oxobutanoate ⇌ Pyruvate + 2-Hydroxyethyl-ThPP  (cytosol)
   Genes: OCPOBL_03995 or OCPOBL_27655

15. pyruvate:2-oxobutanoate acetaldehydetransferase (decarboxylating), EC 2.2.1.6, 4.1.3.18
   H+ + Pyruvate + 2-Oxobutyrate → CO2 + 2-Aceto-2-hydroxybutanoate  (cytosol)
   Genes: OCPOBL_03995 or OCPOBL_27655

16. ketol-acid reductoisomerase (2-Acetolactate), EC 1.1.1.86, 1.1.1.89
   H+ + NADPH + 2-Aceto-2-hydroxybutanoate ⇌ NADP + 2,3-Dihydroxy-3-methylvalerate  (cytosol)
   Genes: OCPOBL_09750

17. (R)-2,3-Dihydroxy-3-methylpentanoate hydro-lyase, EC 4.2.1.9
   2,3-Dihydroxy-3-methylvalerate → H2O + 3MOP  (cytosol)
   Genes: OCPOBL_03990 or OCPOBL_16680 or OCPOBL_18315 or OCPOBL_24255

18. dihydroxy-acid dehydratase (2,3-dihydroxy-3-methylpentanoate), EC 4.2.1.9
   2,3-Dihydroxy-3-methylvalerate → H2O + (R)-2-Oxo-3-methylpentanoate  (cytosol)
   Genes: OCPOBL_03990 or OCPOBL_16680 or OCPOBL_18315 or OCPOBL_24255

19. pyruvate:pyruvate acetaldehydetransferase (decarboxylating), EC 2.2.1.6, 4.1.3.18
   H+ + 2 Pyruvate → CO2 + (2S)-2-hydroxy-2-methyl-3-oxobutanoate  (cytosol)
   Genes: OCPOBL_03995 or OCPOBL_27655

Subsystem: L-isoleucine biosynthesis IV